EMBL GEMs Streptococcus mitis B6, a genome-scale metabolic model of Streptococcus mitis B6: subsystems with one or two reactions
The model file names no subsystems; reactions are grouped by the subsystem or pathway that their identifiers have in BiGG, VMH, KEGG or MetaCyc, so a group may be only a fragment of its pathway.

Carbohydrate Metabolism
- (S)-2-Acetolactate + H+ → CO2 + R Acetoin in the cytosol. Acetolactate decarboxylase (EC 4.1.1.5), encoded by YP_003445855.1.

Nucleotides
- DAMP + DATP ⇌ 2 DADP in the cytosol. Adenylate kinase (d form), encoded by YP_003446980.1.

Thiamine metabolism
- 5-amino-1-(5-phospho-D-ribosyl)imidazole + 2 H+ → 4-Amino-5-hydroxymethyl-2-methylpyrimidine + Glycolaldehyde + Phosphate in the cytosol. 4 amino 5 hydroxymethyl 2 methylpyrimidine synthetase, no gene assigned.

Purine metabolism (De novo)
- 5-amino-1-(5-phospho-D-ribosyl)imidazole + ATP + CO2 + H2O → 5-amino-1-(5-phospho-D-ribosyl)imidazole-4-carboxylate + ADP + 2 H+ + Phosphate in the cytosol. Phosphoribosylaminoimidazole carboxylase  ATP dependent, encoded by YP_003445245.1 and YP_003445246.1.

Glycerolipid metabolism
- D-Glyceraldehyde + H+ + NADPH → Glycerol + NADP+ in the cytosol. Alcohol dehydrogenase  glycerol  NADP (EC 1.1.1.72), encoded by YP_003445959.1.
- ATP + Dihydroxyacetone → ADP + Dihydroxyacetone phosphate + H+ in the cytosol. Dihydroxyacetone kinase (EC 2.7.1.29), encoded by YP_003446163.1.

Phenylalanine, tyrosine and tryptophan biosynthesis
- Chorismate + Ammonium → Anthranilate + H+ + H2O + Pyruvate in the cytosol. Anthranilate synthase 2 (EC 4.1.3.27), encoded by YP_003445659.1 and YP_003445660.1.

Sulfur metabolism
- Adenosine 5'-phosphosulfate + Reduced thioredoxin → AMP + 2 H+ + Sulfite + Oxidized thioredoxin in the cytosol. Adenosine 5'-phosphosulfate reductase; (EC 1.8.4.10), no gene assigned.
- 3 Menaquinol 8 [cytosol] + 2 H+ [periplasm] + Sulfite [periplasm] → 3 Menaquinone 8 [cytosol] + 3 H2O [periplasm] + Hydrogen sulfide [periplasm]. Sulfite reductase (menaquinol) periplasmic, no gene assigned.

Aromatic Compound degradation
- ATP + CoA + 4 H+ + Benzoate → AMP + Diphosphate + Benzoyl-CoA in the cytosol. Benzoate CoA ligase (EC 6.2.1.25), no gene assigned.
- CoA + 4 H+ + O-Succinylbenzoyl-CoA ⇌ Succinyl-CoA + Benzoyl-CoA in the cytosol. Benzoylsuccinyl-CoA thiolase, no gene assigned.

Membrane bioenergetics
- 4 H+ [cytosol] + 0.5 O2 [cytosol] + Menaquinol 7 [cytosol] → H2O [cytosol] + 4 H+ [extracellular space] + Menaquinone 7 [cytosol]. Menauinol oxidase  72 protons, no gene assigned.

Other Amino Acid Metabolism
- D-Alanine + H2O + O2 → Hydrogen peroxide + Ammonium + Pyruvate in the cytosol. D amino acid oxidase (EC 1.4.3.3), encoded by YP_003445783.1.

Folate biosynthesis
- Dihydroneopterin → Glycolaldehyde + 2 Amino 4 hydroxy 6 hydroxymethyl 7 8 dihydropteridine in the cytosol. Dihydroneopterin aldolase, encoded by YP_003445422.1.
- 4-Aminobenzoate + 2 Amino 4 hydroxy 6 hydroxymethyl 7 8 dihydropteridine → Dihydropteroate + H2O in the cytosol. Dihydropteroate synthase, encoded by YP_003445419.1.

Tetrahydrobiopterin
- H+ + NADH + 6,7-Dihydrobiopterin → NAD+ + Tetrahydrobiopterin in the cytosol. 6,7-dihydropteridine reductase (EC 1.5.1.34), encoded by YP_003446680.1.

Polyprenyl Metabolism
- Farnesyl diphosphate + 7 Isopentenyl diphosphate → 7 Diphosphate + All trans Decaprenyl diphosphate in the cytosol. Decaprenyl synthase (EC 2.5.1.91), no gene assigned.
- Isopentenyl diphosphate + All trans Decaprenyl diphosphate → Diphosphate + Undecaprenyl diphosphate in the cytosol. Undecaprenyl-diphosphate synthase, encoded by YP_003446955.1.

Energy Metabolism
- FADH2 + Menaquinone 8 → FAD + Menaquinol 8 in the cytosol. Menaquinone:FAD oxidoreductase, no gene assigned.
- 2 Fe3+ [extracellular space] + Ubiquinol [cytosol] → 2 Fe2+ [extracellular space] + 2 H+ [extracellular space] + Ubiquinone [cytosol]. Quinon:iron(III) oxidoreductase, no gene assigned.

Fatty acid synthesis
- 3 H+ + Malonyl-[acyl-carrier protein] + 2 NADPH + Octadecanoyl-ACP (n-C18:0ACP) → Acyl carrier protein + CO2 + H2O + 2 NADP+ + Eicosanoyl-ACP (n-C20:0) in the cytosol. Fatty acid biosynthesis (n-C20:0), no gene assigned.

Fructose and mannose metabolism
- D-Fructose 1-phosphate ⇌ Dihydroxyacetone phosphate + D-Glyceraldehyde in the cytosol. D Fructose 1 phosphate D glyceraldehyde 3 phosphate lyase (EC 4.1.2.13), encoded by YP_003445811.1.
- GTP + H+ + D-Mannose 1-phosphate → GDP-D-mannose + Diphosphate in the cytosol. Mannose 1 phosphate guanylyltransferase (EC 2.7.7.13), encoded by YP_003446334.1.

Glutamate metabolism
- ATP + L-Glutamate + Ammonium → ADP + L-Glutamine + H+ + Phosphate in the cytosol. Glutamine synthetase (EC 6.3.1.2), encoded by YP_003445488.1.
- L-Glutamate + H2O + NADP+ ⇌ 2-Oxoglutarate + H+ + NADPH + Ammonium in the cytosol. Glutamate dehydrogenase (NADP) (EC 1.4.1.4), encoded by YP_003445929.1.

Glyoxylate Metabolism
- ATP + (R)-Glycerate → 3-Phospho-D-glycerate + ADP + H+ in the cytosol. Glycerate kinase (EC 2.7.1.31), encoded by YP_003446272.1.

Glyoxylate and dicarboxylate metabolism
- Glycine + H2O + O2 → Glyoxylate + Hydrogen peroxide + Ammonium in the cytosol. Glycine oxidase (EC 1.4.3.19, 1.4.3.3), encoded by YP_003445783.1.

Calvin cycle/Pentose phosphate pathway
- (R)-S-Lactoylglutathione ⇌ Reduced glutathione + Methylglyoxal in the cytosol. Glyoxalase I; Ni-dependent (EC 4.4.1.5), no gene assigned.

Glutathione metabolism
- 2 Reduced glutathione + Hydrogen peroxide → Oxidized glutathione + 2 H2O in the cytosol. Glutathione peridoxase (EC 1.11.1.9), encoded by YP_003446873.1.

Transport, Outer Membrane
- 4-Hydroxyphenylacetate [extracellular space] ⇌ 4-Hydroxyphenylacetate [periplasm]. 4-hydroxyphenylacetate transport via diffusion (extracellular to periplasm), encoded by YP_003446036.1 or YP_003447093.1.

Central Metabolism
- Myo-Inositol + NAD+ → H+ + NADH + 2-Inosose in the cytosol. Inositol 2-dehydrogenase (EC 1.1.1.18), encoded by YP_003445912.1.

Methylglyoxal Metabolism
- Reduced glutathione + Methylglyoxal → (R)-S-Lactoylglutathione in the cytosol. Lactoylglutathione lyase (EC 4.4.1.5), encoded by YP_003446074.1.

Starch and sucrose metabolism
- H2O + Maltose → 2 D-Glucose in the cytosol. Alpha glucosidase (EC 3.2.1.20), encoded by YP_003445305.1 or YP_003446860.1.

NAD Metabolism
- ATP + Deamino-NAD+ + L-Glutamine + H2O → AMP + L-Glutamate + H+ + NAD+ + Diphosphate in the cytosol. Nicotinate-mononucleotide adenylyltransferase (EC 6.3.5.1), encoded by YP_003447059.1.
- Phosphate + N Ribosylnicotinamide C11H15N2O5 ⇌ H+ + Nicotinamide + Alpha-D-Ribose 1-phosphate in the cytosol. Purine nucleoside phosphorylase (EC 2.4.2.1), encoded by YP_003445992.1 or YP_003445995.1.

Nicotinate and nicotinamide metabolism
- H+ + Nicotinate + 5-Phospho-alpha-D-ribose 1-diphosphate → Nicotinate D-ribonucleotide + Diphosphate in the cytosol. NAPRTase (EC 2.4.2.11), encoded by YP_003446594.1.

Purine metabolism
- ATP + IDP → ADP + ITP in the cytosol. Nucleoside diphosphate kinase  ATPIDP (EC 2.7.4.6), encoded by YP_003446945.1.

Biomass and maintenance functions
- ATP + H2O → ADP + H+ + Phosphate in the cytosol. Nucleoside-triphosphatase (ATP) (EC 3.6.4.9), encoded by YP_003445188.1 or YP_003445436.1 or YP_003445494.1.
- ATP + H2O → ADP + H+ + Phosphate in the cytosol. ATP maintenance requirement (EC 3.6.1.15, 3.6.1.3, 3.6.1.5), spontaneous (no gene).

Gluconeogenesis
- H+ + Pyruvate + Lipoamide → CO2 + S-Acetyldihydrolipoamide in the cytosol. Pyruvate dehydrogenase (lipoamide) (EC 1.2.4.1), no gene assigned.
- CoA + S-Acetyldihydrolipoamide ⇌ Acetyl-CoA + Dihydrolipoamide in the cytosol. Pyruvate dehydrogenase (dihydrolipoamide) reversible (EC 2.3.1.12), no gene assigned.

TCA cycle
- NAD+ + Dihydrolipoamide → H+ + NADH + Lipoamide in the cytosol. Pyruvate dehydrogenase (dihydrolipoamide dehydrogenase) reversible (EC 1.8.1.4), encoded by YP_003445799.1.

Homogentisate Pathway
- O2 + L-Phenylalanine + Tetrahydrobiopterin → H2O + L-Tyrosine + 6,7-Dihydrobiopterin in the cytosol. L-Phenylalanine,tetrahydrobiopterin:oxygen oxidoreductase (4-hydroxylating) Phenylalanine, tyrosine and tryptophan biosynthesis EC:1.14.16.1, no gene assigned.

Amino Acid Metabolism
- Glyceraldehyde 3-phosphate + L-Glutamine + Alpha-D-Ribose 5-phosphate → L-Glutamate + H+ + 3 H2O + Phosphate + Pyridoxal 5'-phosphate in the cytosol. Pyridoxal-5-phosphate synthase, encoded by YP_003446490.1 and YP_003446491.1.

Propanoate metabolism
- ATP + Bicarbonate + Propanoyl-CoA → ADP + H+ + (S)-Methylmalonyl-CoA + Phosphate in the cytosol. Propionyl-CoA carboxylase (EC 6.4.1.3), no gene assigned.

Vitamins and Cofactor Biosynthesis
- D-4'-Phosphopantothenate + CTP + L-Cysteine → N-((R)-4-Phosphopantothenoyl)-L-cysteine + CDP + H+ + Phosphate in the cytosol. Phosphopantothenate-cysteine ligase (EC 6.3.2.5), encoded by YP_003446304.1 or YP_003446305.1.

Histidine metabolism
- ATP + Alpha-D-Ribose 5-phosphate ⇌ AMP + H+ + 5-Phospho-alpha-D-ribose 1-diphosphate in the cytosol. Phosphoribosylpyrophosphate synthetase (EC 2.7.6.1), encoded by YP_003445201.1.

Starch metabolism
- 399 H2O + Pullulan (n=1200 repeat units, alpha-1,4 and alph-1,6 bounds) → 400 Maltotriose in the extracellular space. Pullulane hydrolysis by alpha-1,6 pullulanase and ?, encoded by YP_003446279.1.

Pyridoxine Metabolism
- 2 Hydrogen peroxide + Pyridoxamine → 2 H2O + Ammonium + 0.5 O2 + Pyridoxal in the cytosol. Pyridoxal oxidase (EC 1.4.3.5), no gene assigned.

ATP-driven transport
- ATP [cytosol] + H2O [cytosol] + Raffinose [extracellular space] → ADP [cytosol] + H+ [cytosol] + Phosphate [cytosol] + Raffinose [cytosol]. Raffinose transport via ABC system (import), no gene assigned.
- ATP [cytosol] + H2O [cytosol] + L-Threonine [extracellular space] → ADP [cytosol] + H+ [cytosol] + Phosphate [cytosol] + L-Threonine [cytosol]. L-threonine transport via ABC system, encoded by YP_003446513.1 and YP_003446514.1 and YP_003446515.1 and YP_003446516.1 and YP_003446517.1.

Raffinose Metabolism
- H2O + Raffinose → D-Fructose + Melibiose in the cytosol. Raffinose hydrolyzing enzyme (EC 3.2.1.26), encoded by YP_003446718.1.

Citric Acid Cycle
- FADH2 + Fumarate → FAD + Succinate in the cytosol. Succinate dehydrogenase (EC 1.3.5.1), no gene assigned.
- ATP + CoA + Succinate ⇌ ADP + Phosphate + Succinyl-CoA in the cytosol. Succinyl-CoA synthetase (ADP-forming) (EC 6.2.1.5), no gene assigned.

SUC transport
- ATP [cytosol] + H2O [cytosol] + Sucrose [extracellular space] → ADP [cytosol] + H+ [cytosol] + Phosphate [cytosol] + Sucrose [cytosol]. Sucrose transport in via ABC transport, no gene assigned.

Phosphate and sulfur
- 4 H+ + 3 NADPH + Sulfite → 3 H2O + Hydrogen sulfide + 3 NADP+ in the cytosol. Sulfite reductase  NADPH2 (EC 1.8.1.2), encoded by YP_003446378.1.

Glycine, serine, alanine, and threonine metabolism
- L-Allo-threonine → Acetaldehyde + Glycine in the cytosol. L-allo-Threonine Aldolase (EC 4.1.2.5), encoded by YP_003446235.1.
- L-Threonine → Acetaldehyde + Glycine in the cytosol. Threonine aldolase (EC 4.1.2.5), encoded by YP_003446235.1.

Tryptophan metabolism
- 2-Oxoglutarate + L-Tryptophan ⇌ L-Glutamate + Indolepyruvate in the cytosol. Tryptophan transaminase (EC 2.6.1.27), encoded by YP_003445462.1 or YP_003445854.1.